Vitamin A metabolism in Homo sapiens
Subsystem of Th1_Cell_SpecificModel (HelikarLab/COMO), a genome-scale metabolic model of Homo sapiens. It holds 34 reactions and 19 genes.

reaction | equation | compartment | EC | gene rule | PMID
NADP-Retinol Dehydrogenase | NADP+ + Retinol -> H+ + NADPH + Retinal | endoplasmic_reticulum | 1.1.1.300 | RDH11 or DHRS9 or RDH8 or RDH10 or RDH12 or DHRS3 | -
RE2651 | Retinal <-> All-Trans-Retinal | endoplasmic_reticulum | 2.5.1.18 | - | -
Retinal Dehydrogenase | H2O + NAD+ + All-Trans-Retinal <-> 9-Cis-Retinoate + 2 H+ + NADH | endoplasmic_reticulum | 1.2.1.36 | - | -
RE2658 | All-Trans-Retinoate <-> 9-Cis-Retinoate | endoplasmic_reticulum | 3.2.1.31 | - | -
RE2655 | Retinal <-> 13-Cis-Retinal | endoplasmic_reticulum | 1.6.5.5 | - | -
Retinal Dehydrogenase | H2O + NAD+ + 13-Cis-Retinal <-> 13-Cis-Retinoate + 2 H+ + NADH | endoplasmic_reticulum | 1.2.1.36 | - | -
RE2659 | All-Trans-Retinoate <-> 13-Cis-Retinoate | endoplasmic_reticulum | 3.2.1.31 | - | -
Retinal Dehydrogenase | H2O + NAD+ + 13-Cis-Retinal <-> 2 H+ + NADH + All-Trans-Retinoate | endoplasmic_reticulum | 1.2.1.36 | - | -
Alcohol Dehydrogenase | NAD+ + Retinol -> H+ + NADH + Retinal | endoplasmic_reticulum | 1.1.1.1, 1.1.1.105 | HSD17B6 or RDH5 or ADHFE1 or SDR16C5 or ADH6 or ADH1A or ADH7 or ADH1B or ADH5 or ADH4 or ADH1C | -
HMR 6672 | 13-Cis-Retinal <-> Retinal | cytoplasm | 5.1.3.2 | - | -
Retinal Dehydrogenase | H2O + NAD+ + Retinal -> 2 H+ + NADH + All-Trans-Retinoate | cytoplasm | 1.2.1.36 | - | -
4-Oxo-Retinoic Acid Formation (Oxidation) | Oxygen + 2 All-Trans-Retinoate -> 2 4-Oxo-13-Cis-Retinoate | cytoplasm | - | - | -
13-Cis-4-Oxo-Retinoic Acid Isomerase | 4-Oxo-13-Cis-Retinoate <-> 13-Cis-Oxo-Retinoic Acid | cytoplasm | 1.2.1.36 | - | -
Retinoic Acid Hydroxylation (P450) | H+ + NADPH + Oxygen + All-Trans-Retinoate -> H2O + 4 Hydroxy Retinoic Acid + NADP+ | cytoplasm | 1.14.14.1 | - | -
RE2658 | All-Trans-Retinoate <-> 9-Cis-Retinoate | cytoplasm | - | - | -
Retinal Dehydrogenase (NADPH) | H2O + NADP+ + Retinal -> 2 H+ + NADPH + All-Trans-Retinoate | cytoplasm | 1.2.3.1 | - | -
Retinal Isomerase (11-Cis) | Retinal <-> 11-Cis-Retinal | cytoplasm | 5.2.1.3 | - | -
Retinal Isomerase (9-Cis) | Retinal <-> All-Trans-Retinal | cytoplasm | 5.2.1.3 | - | -
Retinal Dehydrogenase | H2O + NAD+ + 13-Cis-Retinal -> 13-Cis-Retinoate + 2 H+ + NADH | cytoplasm | - | - | -
13-Cis-4-Oxo-Retinoic Acid Formation (Oxidation) | 2 13-Cis-Retinoate + Oxygen -> 2 13-Cis-Oxo-Retinoic Acid | cytoplasm | - | - | -
Retinal Dehydrogenase (NADPH) | H2O + NADP+ + 13-Cis-Retinal -> 13-Cis-Retinoate + 2 H+ + NADPH | cytoplasm | - | - | -
Retinol Dehydrogenase (All-Trans, NADPH) | NADP+ + Retinol -> H+ + NADPH + Retinal | cytoplasm | 1.1.1.105 | RDH10 or RDH13 or RDH12 or RDH11 or SDR16C5 or RDH14 or RDH8 | -
Retinol Acyltransferase | R Total 2 Coenzyme A + Retinol -> CoA + Fatty Acid Retinol | cytoplasm | 2.3.1.76 | - | -
Retinyl Ester Hydrolase (9-Cis), Extracellular | Fatty Acid 9-Cis-Retinol + H2O -> R Total 2 Position + H+ + 9-Cis-Retinol | extracellular | 2.7.1.47 | - | -
Retinyl Ester Hydrolase (11-Cis), Extracellular | Fatty Acid 11-Cis-Retinol + H2O -> R Total 2 Position + H+ + 11-Cis-Retinol | extracellular | 1.1.1.105 | - | -
Retinyl Ester Hydrolase, Extracellular | H2O + Fatty Acid Retinol -> R Total 2 Position + H+ + Retinol | extracellular | 1.1.1.105 | - | -
Retinol Isomerase (11-Cis) | Retinol <-> 11-Cis-Retinol | cytoplasm | 5.2.1.7 | - | -
Lecithin Retinol Acyltransferase (11-Cis) | Phosphatidylcholine + 11-Cis-Retinol -> Fatty Acid 11-Cis-Retinol + 1-Acyl-Sn-Glycero-3-Phosphocholine | cytoplasm | 1.14.14.1 | - | -
Retinyl Ester Hydrolase (11-Cis) | Fatty Acid 11-Cis-Retinol + H2O -> R Total 2 Position + H+ + 11-Cis-Retinol | cytoplasm | - | - | -
Retinol Dehydrogenase (11-Cis, NADPH) | NADP+ + 11-Cis-Retinol -> H+ + NADPH + 11-Cis-Retinal | cytoplasm | 1.1.1.105 | RDH13 or RDH12 or RDH11 or RDH14 or SDR16C5 | -
Retinol Isomerase (9-Cis) | Retinol <-> 9-Cis-Retinol | cytoplasm | 5.2.1.7 | - | -
Lecithin Retinol Acyltransferase (9-Cis) | Phosphatidylcholine + 9-Cis-Retinol -> Fatty Acid 9-Cis-Retinol + 1-Acyl-Sn-Glycero-3-Phosphocholine | cytoplasm | 5.4.99.7 | - | -
Retinyl Ester Hydrolase (9-Cis) | Fatty Acid 9-Cis-Retinol + H2O -> R Total 2 Position + H+ + 9-Cis-Retinol | cytoplasm | - | - | -
Retinol Dehydrogenase (9-Cis, NADPH) | NADP+ + 9-Cis-Retinol -> H+ + NADPH + All-Trans-Retinal | cytoplasm | 1.1.1.105 | SDR16C5 or RDH13 or RDH12 or RDH11 or RDH14 or RDH8 | -

Genes: RDH11, DHRS9, RDH8, RDH10, RDH12, DHRS3, HSD17B6, RDH5, ADHFE1, SDR16C5, ADH6, ADH1A, ADH7, ADH1B, ADH5, ADH4, ADH1C, RDH13, RDH14